AGORA2 Klebsiella sp M5al: Biotin metabolism
Organism: Klebsiella sp M5al
7 reactions and 11 genes.
Reactions are grouped by the subsystem they have in other AGORA2 strains.

1. 8-amino-7-oxononanoate synthase, EC 2.3.1.47
   L-alanine + proton + Pimeloyl-CoA <-> 8-Amino-7-oxononanoate + Carbon dioxide + Coenzyme A  (cytoplasm)
   Genes: Klebsiella_sp_M5al__.RAST.CDS.1708

2. adenosylmethionine-8-amino-7-oxononanoate transaminase, EC 2.6.1.62
   8-Amino-7-oxononanoate + S-Adenosyl-L-methionine <-> S-Adenosyl-4-methylthio-2-oxobutanoate + 7,8-Diaminononanoate  (cytoplasm)
   Genes: Klebsiella_sp_M5al__.RAST.CDS.1490 or Klebsiella_sp_M5al__.RAST.CDS.1706

3. dethiobiotin synthase, EC 6.3.3.3
   ATP + Carbon dioxide + 7,8-Diaminononanoate -> ADP + Dethiobiotin + 3 proton + hydrogenphosphate  (cytoplasm)
   Genes: Klebsiella_sp_M5al__.RAST.CDS.3186 or Klebsiella_sp_M5al__.RAST.CDS.1710

4. Biotin synthase, EC 2.8.1.6
   S-Adenosyl-L-methionine + Dethiobiotin + Sulfur -> Biotin + 5-Deoxyadenosine + proton + L-methionine  (cytoplasm)
   Genes: Klebsiella_sp_M5al__.RAST.CDS.1707

5. Biotin sulfoxide reductase, EC 1.-.-.-
   d-biotin d-sulfoxide + proton + Nicotinamide adenine dinucleotide - reduced -> Biotin + Water + Nicotinamide adenine dinucleotide  (cytoplasm)
   Genes: Klebsiella_sp_M5al__.RAST.CDS.1549 or Klebsiella_sp_M5al__.RAST.CDS.5381

6. Biotin sulfoxide reductase, EC 1.-.-.-
   d-biotin d-sulfoxide + proton + Nicotinamide adenine dinucleotide phosphate - reduced -> Biotin + Water + Nicotinamide adenine dinucleotide phosphate  (cytoplasm)
   Genes: Klebsiella_sp_M5al__.RAST.CDS.5381 or Klebsiella_sp_M5al__.RAST.CDS.1549

7. biotin-carboxyl-carrier-protein:carbon-dioxide ligase (ADP-forming)
   Holocarboxylase (biotin covalent bound to Lys residue of apoC) + ATP + Bicarbonate -> ADP + Carboxybiotin-carboxyl-carrier protein + proton + hydrogenphosphate  (cytoplasm)
   Genes: Klebsiella_sp_M5al__.RAST.CDS.263 and unknown gene and Klebsiella_sp_M5al__.RAST.CDS.5105 and Klebsiella_sp_M5al__.RAST.CDS.5106